AGORA2 Salmonella enterica subsp enterica serovar Newport str CVM 22513: Glycerophospholipid metabolism (part 1 of 2)
Organism: Salmonella enterica subsp enterica serovar Newport str CVM 22513
205 reactions and 65 genes.

1. 2-Acyl-1-(1-alkenyl)-sn-glycero-3-phosphate hydrolase (AAGPH)
   2-Acyl-1-(1-Alkenyl)-Sn-Glycero-3-Phosphate + Water <=> 1-Alkenyl-2-acylglycerol + 2 proton + hydrogenphosphate  (cytosol)
   Genes: WP_000840121.1

2. CDPcholine:1-alkenyl-2-acylglycerol cholinephosphotransferase (AAGCPT)
   1-Alkenyl-2-acylglycerol + CDPcholine <=> Choline plasmalogen + CMP + proton  (cytosol)
   Genes: WP_000039993.1

3. Acetyl-CoA:1-alkyl-sn-glycero-3-phosphate 2-O-acetyltransferase (AGPAT)
   1-alkyl-sn-glycerol 3-phosphate(1-) + Acetyl-CoA + proton <=> 2-Acetyl-1-alkyl-sn-glycero-3-phosphate + Coenzyme A  (cytosol)
   Genes: SEEN513_RS09865 or WP_001263889.1

4. 14-methyl-hexa-decanoyl-ACP[acyl-carrier-protein] transferase (AIHPDCOATA), EC 2.3.1.180
   14-methyl-hexa-decanoyl-ACP + Coenzyme A <=> acyl carrier protein + fa12coa,Anteiso-C17:0 CoA Anteisoheptadecanoyl-CoA  (cytosol)
   Genes: SEEN513_RS10480

5. 2-methylbutanoyl-CoA[acyl-carrier-protein] transferase (2MBCOATA), EC 2.3.1.180
   2-methylbutanoyl-CoA(4-) + acyl carrier protein <=> 2-methylbutanoyl-ACP,2-methylbutyryl-ACP + Coenzyme A  (cytosol)
   Genes: SEEN513_RS10480

6. 12-methyl-tetra-decanoyl-ACP[acyl-carrier-protein] transferase (AIPDCOATA), EC 2.3.1.180
   12-methyl-tetra-decanoyl-ACP + Coenzyme A <=> acyl carrier protein + fa4coa,Anteiso-C15:0 CoA Anteisopentadecanoyl-CoA  (cytosol)
   Genes: SEEN513_RS10480

7. 2-methylpropionyl-CoA[acyl-carrier-protein] transferase (IBCOATA), EC 2.3.1.180
   acyl carrier protein + isobutyryl-CoA(4-) <=> 2-methylpropionyl-ACP,isobutyryl-ACP + Coenzyme A  (cytosol)
   Genes: SEEN513_RS10480

8. 14-methyl-pentadecanoyl-ACP[acyl-carrier-protein] transferase (IHDCOATA), EC 2.3.1.180
   14-methyl-pentadecanoyl-ACP + Coenzyme A <=> acyl carrier protein + fa6coa,Iso-C16:0 CoA Isohexadecanoyl-CoA  (cytosol)
   Genes: SEEN513_RS10480

9. 15-methyl-hexa-decanoyl-ACP[acyl-carrier-protein] transferase (IHPDCOATA), EC 2.3.1.180
   15-methyl-hexa-decanoyl-ACP + Coenzyme A <=> acyl carrier protein + fa11coa, Iso-C17:0 CoA Isoheptadecanoyl-CoA  (cytosol)
   Genes: SEEN513_RS10480

10. 13-methyl-tetra-decanoyl-ACP[acyl-carrier-protein] transferase (IPDCOATA), EC 2.3.1.180
   13-methyl-tetra-decanoyl-ACP + Coenzyme A <=> acyl carrier protein + fa3coa,Iso-C15:0 CoA Isopentadecanoyl-CoA  (cytosol)
   Genes: SEEN513_RS10480

11. 12-methyl-tridecanoyl-ACP[acyl-carrier-protein] transferase (ITDCOATA), EC 2.3.1.180
   12-methyl-tridecanoyl-ACP + Coenzyme A <=> acyl carrier protein + fa1coa,Iso-C14:0 CoA Isotetradecanoyl-CoA  (cytosol)
   Genes: SEEN513_RS10480

12. 3-methylbutanoyl-CoA[acyl-carrier-protein] transferase (IVCOATA), EC 2.3.1.180
   acyl carrier protein + Isovaleryl-CoA <=> 3-methylbutanoyl-ACP,isovaleryl-ACP + Coenzyme A  (cytosol)
   Genes: SEEN513_RS10480

13. hexadecanoyl-ACP[acyl-carrier-protein] transferase (PMTCOATA), EC 2.3.1.180
   Coenzyme A + Palmitoyl-ACP (n-C16:0ACP) <=> acyl carrier protein + Palmitoyl-CoA (n-C16:0CoA)  (cytosol)
   Genes: SEEN513_RS10480

14. stearyl-ACP[acyl-carrier-protein] transferase (STCOATA), EC 2.3.1.180
   Coenzyme A + Octadecanoyl-ACP (n-C18:0ACP) <=> acyl carrier protein + Stearoyl-CoA (n-C18:0CoA)  (cytosol)
   Genes: SEEN513_RS10480

15. tetradecanoyl-ACP[acyl-carrier-protein] transferase (TDCOATA), EC 2.3.1.180
   Coenzyme A + Myristoyl-ACP (n-C14:0ACP) <=> acyl carrier protein + Tetradecanoyl-CoA (n-C14:0CoA)  (cytosol)
   Genes: SEEN513_RS10480

16. myristoyl-1-acylglycerol-3-phosphate O-acyltransferase (ACOAAGPAT140), EC 2.3.1.51
   1-tetradecanoyl-sn-glycerol 3-phosphate + Tetradecanoyl-CoA (n-C14:0CoA) => Coenzyme A + 1,2-ditetradecanoyl-sn-glycerol 3-phosphate  (cytosol)
   Genes: SEEN513_RS24755 or WP_000965730.1

17. CDP-diacylglycerol synthetase (n-C14:0) (DASYN140), EC 2.7.7.41
   CTP + proton + 1,2-ditetradecanoyl-sn-glycerol 3-phosphate => CDP-1,2-ditetradecanoylglycerol + Diphosphate  (cytosol)
   Genes: SEEN513_RS15810 or WP_000922422.1

18. CDP-Diacylglycerol pyrophostatase (n-C14:0) (CDAPPA140), EC 3.6.1.26
   CDP-1,2-ditetradecanoylglycerol + Water => CMP + 2 proton + 1,2-ditetradecanoyl-sn-glycerol 3-phosphate  (cytosol)
   Genes: WP_000750762.1 or SEEN513_RS19815

19. Phosphatidylglycerol synthase (n-C14:0) (PGSA140), EC 2.7.8.5
   CDP-1,2-ditetradecanoylglycerol + Glycerol 3-phosphate => CMP + proton + Phosphatidylglycerophosphate (ditetradecanoyl, n-C14:0)  (cytosol)
   Genes: SEEN513_RS06335 or WP_001160192.1

20. phosphatidylglycerol phosphate phosphatase (n-C14:0) (PGPP140), EC 3.1.3.27
   Water + Phosphatidylglycerophosphate (ditetradecanoyl, n-C14:0) => Phosphatidylglycerol (ditetradecanoyl, n-C14:0) + hydrogenphosphate  (cytosol)
   Genes: (SEEN513_RS14735 or WP_000154066.1) or (SEEN513_RS07685 or WP_000948651.1)

21. myristoyl-cardiolipin synthase (CLPNS140), EC 2.7.8.-
   2 Phosphatidylglycerol (ditetradecanoyl, n-C14:0) <=> cardiolipin (tetratetradecanoyl, n-C14:0) + Glycerol  (cytosol)
   Genes: SEEN513_RS12680 or SEEN513_RS07520

22. palmitoyl-cardiolipin synthase (CLPNS160), EC 2.7.8.-
   2 Phosphatidylglycerol (dihexadecanoyl, n-C16:0) <=> cardiolipin (tetrahexadecanoyl, n-C16:0) + Glycerol  (cytosol)
   Genes: SEEN513_RS07520 or SEEN513_RS12680

23. stearoyl-cardiolipin synthase (CLPNS180), EC 2.7.8.-
   2 Phosphatidylglycerol (dioctadecanoyl, n-C18:0) <=> cardiolipin (tetraoctadecanoyl, n-C18:0) + Glycerol  (cytosol)
   Genes: SEEN513_RS12680 or SEEN513_RS07520

24. anteisopentadecanoyl-cardiolipin synthase (CLPNSAI15), EC 2.7.8.-
   2 Phosphatidylglycerol (12-methyl-tetradecanoyl, anteiso-C15) <=> cardiolipin (12-methyl-tetradecanoyl, anteiso-C15) + Glycerol  (cytosol)
   Genes: SEEN513_RS07520 or SEEN513_RS12680

25. anteisoheptadecanoyl-cardiolipin synthase (CLPNSAI17), EC 2.7.8.-
   2 Phosphatidylglycerol (14-methyl-hexadecanoyl, anteiso-C17) <=> cardiolipin (14-methyl-hexadecanoyl, anteiso-C17) + Glycerol  (cytosol)
   Genes: SEEN513_RS07520 or SEEN513_RS12680

26. isotetradecanoyl-cardiolipin synthase (CLPNSI14), EC 2.7.8.-
   2 Phosphatidylglycerol (12-methyltridecanoyl, iso-C14) <=> cardiolipin (12-methyl-tridecanoyl, iso-C14) + Glycerol  (cytosol)
   Genes: SEEN513_RS12680 or SEEN513_RS07520

27. isopentadecanoyl-cardiolipin synthase (CLPNSI15), EC 2.7.8.-
   2 Phosphatidylglycerol (13-methyltetradecanoyl, iso-C15) <=> cardiolipin (13-methyl-tetradecanoyl, iso-C15) + Glycerol  (cytosol)
   Genes: SEEN513_RS07520 or SEEN513_RS12680

28. isohexadecanoyl-cardiolipin synthase (CLPNSI16), EC 2.7.8.-
   2 Phosphatidylglycerol (14-methylpentadecanoyl, iso-C16) <=> cardiolipin (14-methyl-pentadecanoyl, iso-C16) + Glycerol  (cytosol)
   Genes: SEEN513_RS07520 or SEEN513_RS12680

29. isoheptadecanoyl-cardiolipin synthase (CLPNSI17), EC 2.7.8.-
   2 Phosphatidylglycerol (15-methyl-hexadecanoyl, iso-C17) <=> cardiolipin (15-methyl-hexadecanoyl, iso-C17) + Glycerol  (cytosol)
   Genes: SEEN513_RS12680 or SEEN513_RS07520

30. Glycerol dehydrogenase (GLYCDx), EC 1.1.1.6
   Glycerol + Nicotinamide adenine dinucleotide => glycerone + proton + Nicotinamide adenine dinucleotide - reduced  (cytosol)
   Genes: (SEEN513_RS13790 or SEEN513_RS22765 or SEEN513_RS19595 or WP_000258846.1 or WP_000374031.1) or (WP_000258846.1 or SEEN513_RS19595 or WP_000374031.1 or SEEN513_RS22765 or SEEN513_RS13790)

31. Glycerol Kinase (GLYK), EC 2.7.1.30
   ATP + Glycerol => ADP + Glycerol 3-phosphate + proton  (cytosol)
   Genes: WP_000136809.1 or SEEN513_RS19710

32. glycerol-3-phosphate acyltransferase (C12:0) (G3PAT120), EC 2.3.1.15
   Dodecanoyl-ACP (n-C12:0ACP) + Glycerol 3-phosphate => 1-acyl-sn-glycerol 3-phosphate(2-) + acyl carrier protein  (cytosol)
   Genes: (SEEN513_RS18930 or WP_001272784.1) or (SEEN513_RS10490 and SEEN513_RS24575)

33. 1-tetradecanoyl-sn-glycerol 3-phosphate O-acyltransferase (n-C12:0) (AGPAT120), EC 2.3.1.51
   1-acyl-sn-glycerol 3-phosphate(2-) + Dodecanoyl-ACP (n-C12:0ACP) => acyl carrier protein + 1,2-didodecanoyl-sn-glycerol 3-phosphate  (cytosol)
   Genes: SEEN513_RS24755 or WP_000965730.1

34. CDP-diacylglycerol synthetase (n-C12:0) (DASYN120), EC 2.7.7.41
   CTP + proton + 1,2-didodecanoyl-sn-glycerol 3-phosphate => CDP-1,2-didodecanoylglycerol + Diphosphate  (cytosol)
   Genes: SEEN513_RS15810 or WP_000922422.1

35. CDP-Diacylglycerol pyrophostatase (n-C12:0) (CDAPPA120), EC 3.6.1.26
   CDP-1,2-didodecanoylglycerol + Water => CMP + 2 proton + 1,2-didodecanoyl-sn-glycerol 3-phosphate  (cytosol)
   Genes: WP_000750762.1 or SEEN513_RS19815

36. Phosphatidylglycerol synthase (n-C12:0) (PGSA120), EC 2.7.8.5
   CDP-1,2-didodecanoylglycerol + Glycerol 3-phosphate => CMP + proton + Phosphatidylglycerophosphate (didodecanoyl, n-C12:0)  (cytosol)
   Genes: SEEN513_RS06335 or WP_001160192.1

37. phosphatidylglycerol phosphate phosphatase (n-C14:0) (PGPP120), EC 3.1.3.27
   Water + Phosphatidylglycerophosphate (didodecanoyl, n-C12:0) => Phosphatidylglycerol (didodecanoyl, n-C12:0) + hydrogenphosphate  (cytosol)
   Genes: (WP_000154066.1 or SEEN513_RS14735) or (SEEN513_RS07685 or WP_000948651.1)

38. Phosphatidylserine syntase (n-C12:0) (PSSA120), EC 2.7.8.8
   CDP-1,2-didodecanoylglycerol + L-serine => CMP + proton + phosphatidylserine (didodecanoyl, n-C12:0)  (cytosol)
   Genes: SEEN513_RS02495

39. Phosphatidylserine decarboxylase (n-C12:0) (PSD120), EC 4.1.1.65
   proton + phosphatidylserine (didodecanoyl, n-C12:0) => Carbon dioxide + phosphatidylethanolamine (didodecanoyl, n-C12:0)  (cytosol)
   Genes: SEEN513_RS18260

40. Lysophospholipase L1 (2-acylglycerophosphotidate, n-C12:0) (LPLIPAL1A120), EC 3.1.1.5
   1-acyl-sn-glycerol 3-phosphate(2-) + Water => laurate + Glycerol 3-phosphate + proton  (cytosol)
   Genes: WP_000487685.1 or SEEN513_RS20545

41. glycerol-3-phosphate acyltransferase (C14:0) (G3PAT140), EC 2.3.1.15
   Glycerol 3-phosphate + Myristoyl-ACP (n-C14:0ACP) => 1-tetradecanoyl-sn-glycerol 3-phosphate + acyl carrier protein  (cytosol)
   Genes: (SEEN513_RS18930 or WP_001272784.1) or (SEEN513_RS24575 and SEEN513_RS10490)

42. 1-tetradecanoyl-sn-glycerol 3-phosphate O-acyltransferase (n-C14:0) (AGPAT140), EC 2.3.1.51
   1-tetradecanoyl-sn-glycerol 3-phosphate + Myristoyl-ACP (n-C14:0ACP) => acyl carrier protein + 1,2-ditetradecanoyl-sn-glycerol 3-phosphate  (cytosol)
   Genes: WP_000965730.1 or SEEN513_RS24755

43. Lysophospholipase L1 (2-acylglycerophosphotidate, n-C14:0) (LPLIPAL1A140), EC 3.1.1.5
   1-tetradecanoyl-sn-glycerol 3-phosphate + Water => Glycerol 3-phosphate + proton + tetradecanoate (n-C14:0)  (cytosol)
   Genes: WP_000487685.1 or SEEN513_RS20545

44. glycerol-3-phosphate acyltransferase (C14:1) (G3PAT141), EC 2.3.1.15
   Glycerol 3-phosphate + cis-tetradec-7-enoyl-[acyl-carrier protein] (n-C14:1) => 1-tetradec-7-enoyl-sn-glycerol 3-phosphate + acyl carrier protein  (cytosol)
   Genes: (WP_001272784.1 or SEEN513_RS18930) or (SEEN513_RS10490 and SEEN513_RS24575)

45. 1-tetradec-7-enoyl-sn-glycerol 3-phosphate O-acyltransferase (n-C14:1) (AGPAT141), EC 2.3.1.51
   1-tetradec-7-enoyl-sn-glycerol 3-phosphate + cis-tetradec-7-enoyl-[acyl-carrier protein] (n-C14:1) => acyl carrier protein + 1,2-ditetradec-7-enoyl-sn-glycerol 3-phosphate  (cytosol)
   Genes: SEEN513_RS24755 or WP_000965730.1

46. CDP-diacylglycerol synthetase (n-C14:1) (DASYN141), EC 2.7.7.41
   CTP + proton + 1,2-ditetradec-7-enoyl-sn-glycerol 3-phosphate => CDP-1,2-ditetradec-7-enoylglycerol + Diphosphate  (cytosol)
   Genes: SEEN513_RS15810 or WP_000922422.1

47. CDP-Diacylglycerol pyrophostatase (n-C14:1) (CDAPPA141), EC 3.6.1.26
   CDP-1,2-ditetradec-7-enoylglycerol + Water => CMP + 2 proton + 1,2-ditetradec-7-enoyl-sn-glycerol 3-phosphate  (cytosol)
   Genes: WP_000750762.1 or SEEN513_RS19815

48. Phosphatidylglycerol synthase (n-C14:1) (PGSA141), EC 2.7.8.5
   CDP-1,2-ditetradec-7-enoylglycerol + Glycerol 3-phosphate => CMP + proton + Phosphatidylglycerophosphate (ditetradec-7-enoyl, n-C14:1)  (cytosol)
   Genes: WP_001160192.1 or SEEN513_RS06335

49. phosphatidylglycerol phosphate phosphatase (n-C14:1) (PGPP141), EC 3.1.3.27
   Water + Phosphatidylglycerophosphate (ditetradec-7-enoyl, n-C14:1) => Phosphatidylglycerol (ditetradec-7-enoyl, n-C14:1) + hydrogenphosphate  (cytosol)
   Genes: (SEEN513_RS14735 or WP_000154066.1) or (WP_000948651.1 or SEEN513_RS07685)

50. Phosphatidylserine syntase (n-C14:1) (PSSA141), EC 2.7.8.8
   CDP-1,2-ditetradec-7-enoylglycerol + L-serine => CMP + proton + phosphatidylserine (ditetradec-7-enoyl, n-C14:1)  (cytosol)
   Genes: SEEN513_RS02495

51. Phosphatidylserine decarboxylase (n-C14:1) (PSD141), EC 4.1.1.65
   proton + phosphatidylserine (ditetradec-7-enoyl, n-C14:1) => Carbon dioxide + phosphatidylethanolamine (ditetradec-7-enoyl, n-C14:1)  (cytosol)
   Genes: SEEN513_RS18260

52. Lysophospholipase L1 (2-acylglycerophosphotidate, n-C14:1) (LPLIPAL1A141), EC 3.1.1.5
   1-tetradec-7-enoyl-sn-glycerol 3-phosphate + Water => Glycerol 3-phosphate + proton + tetradecenoate (n-C14:1)  (cytosol)
   Genes: WP_000487685.1 or SEEN513_RS20545

53. glycerol-3-phosphate acyltransferase (C16:0) (G3PAT160), EC 2.3.1.15
   Glycerol 3-phosphate + Palmitoyl-ACP (n-C16:0ACP) => 1-hexadecanoyl-sn-glycerol 3-phosphate + acyl carrier protein  (cytosol)
   Genes: (WP_001272784.1 or SEEN513_RS18930) or (SEEN513_RS24575 and SEEN513_RS10490)

54. palmitoyl-1-acylglycerol-3-phosphate O-acyltransferase (ACOAAGPAT160), EC 2.3.1.51
   1-hexadecanoyl-sn-glycerol 3-phosphate + Palmitoyl-CoA (n-C16:0CoA) => Coenzyme A + 1,2-dihexadecanoyl-sn-glycerol 3-phosphate  (cytosol)
   Genes: WP_000965730.1 or SEEN513_RS24755

55. CDP-diacylglycerol synthetase (n-C16:0) (DASYN160), EC 2.7.7.41
   CTP + proton + 1,2-dihexadecanoyl-sn-glycerol 3-phosphate => CDP-1,2-dihexadecanoylglycerol + Diphosphate  (cytosol)
   Genes: WP_000922422.1 or SEEN513_RS15810

56. CDP-Diacylglycerol pyrophostatase (n-C16:0) (CDAPPA160), EC 3.6.1.26
   CDP-1,2-dihexadecanoylglycerol + Water => CMP + 2 proton + 1,2-dihexadecanoyl-sn-glycerol 3-phosphate  (cytosol)
   Genes: SEEN513_RS19815 or WP_000750762.1

57. Phosphatidylglycerol synthase (n-C16:0) (PGSA160), EC 2.7.8.5
   CDP-1,2-dihexadecanoylglycerol + Glycerol 3-phosphate => CMP + proton + Phosphatidylglycerophosphate (dihexadecanoyl, n-C16:0)  (cytosol)
   Genes: SEEN513_RS06335 or WP_001160192.1

58. phosphatidylglycerol phosphate phosphatase (n-C16:0) (PGPP160), EC 3.1.3.27
   Water + Phosphatidylglycerophosphate (dihexadecanoyl, n-C16:0) => Phosphatidylglycerol (dihexadecanoyl, n-C16:0) + hydrogenphosphate  (cytosol)
   Genes: (SEEN513_RS14735 or WP_000154066.1) or (SEEN513_RS07685 or WP_000948651.1)

59. Phosphatidylserine syntase (n-C16:0) (PSSA160), EC 2.7.8.8
   CDP-1,2-dihexadecanoylglycerol + L-serine => CMP + proton + phosphatidylserine (dihexadecanoyl, n-C16:0)  (cytosol)
   Genes: SEEN513_RS02495

60. Phosphatidylserine decarboxylase (n-C16:0) (PSD160), EC 4.1.1.65
   proton + phosphatidylserine (dihexadecanoyl, n-C16:0) => Carbon dioxide + phosphatidylethanolamine (dihexadecanoyl, n-C16:0)  (cytosol)
   Genes: SEEN513_RS18260

61. 1-hexadecanoyl-sn-glycerol 3-phosphate O-acyltransferase (n-C16:0) (AGPAT160), EC 2.3.1.51
   1-hexadecanoyl-sn-glycerol 3-phosphate + Palmitoyl-ACP (n-C16:0ACP) => acyl carrier protein + 1,2-dihexadecanoyl-sn-glycerol 3-phosphate  (cytosol)
   Genes: WP_000965730.1 or SEEN513_RS24755

62. Lysophospholipase L1 (2-acylglycerophosphotidate, n-C16:0) (LPLIPAL1A160), EC 3.1.1.5
   1-hexadecanoyl-sn-glycerol 3-phosphate + Water => Glycerol 3-phosphate + proton + Hexadecanoate (n-C16:0)  (cytosol)
   Genes: WP_000487685.1 or SEEN513_RS20545

63. glycerol-3-phosphate acyltransferase (C16:1) (G3PAT161), EC 2.3.1.15
   Glycerol 3-phosphate + cis-hexadec-9-enoyl-[acyl-carrier protein] (n-C16:1) => 1-hexadec-9-enoyl-sn-glycerol 3-phosphate + acyl carrier protein  (cytosol)
   Genes: (SEEN513_RS18930 or WP_001272784.1) or (SEEN513_RS10490 and SEEN513_RS24575)

64. 1-hexadec-7-enoyl-sn-glycerol 3-phosphate O-acyltransferase (n-C16:1) (AGPAT161), EC 2.3.1.51
   1-hexadec-9-enoyl-sn-glycerol 3-phosphate + cis-hexadec-9-enoyl-[acyl-carrier protein] (n-C16:1) => acyl carrier protein + 1,2-dihexadec-9-enoyl-sn-glycerol 3-phosphate  (cytosol)
   Genes: SEEN513_RS24755 or WP_000965730.1

65. CDP-diacylglycerol synthetase (n-C16:1) (DASYN161), EC 2.7.7.41
   CTP + proton + 1,2-dihexadec-9-enoyl-sn-glycerol 3-phosphate => CDP-1,2-dihexadec-9-enoylglycerol + Diphosphate  (cytosol)
   Genes: SEEN513_RS15810 or WP_000922422.1

66. CDP-Diacylglycerol pyrophostatase (n-C16:1) (CDAPPA161), EC 3.6.1.26
   CDP-1,2-dihexadec-9-enoylglycerol + Water => CMP + 2 proton + 1,2-dihexadec-9-enoyl-sn-glycerol 3-phosphate  (cytosol)
   Genes: SEEN513_RS19815 or WP_000750762.1

67. Phosphatidylglycerol synthase (n-C16:1) (PGSA161), EC 2.7.8.5
   CDP-1,2-dihexadec-9-enoylglycerol + Glycerol 3-phosphate => CMP + proton + Phosphatidylglycerophosphate (dihexadec-9-enoyl, n-C16:1)  (cytosol)
   Genes: SEEN513_RS06335 or WP_001160192.1

68. phosphatidylglycerol phosphate phosphatase (n-C16:1) (PGPP161), EC 3.1.3.27
   Water + Phosphatidylglycerophosphate (dihexadec-9-enoyl, n-C16:1) => Phosphatidylglycerol (dihexadec-9-enoyl, n-C16:1) + hydrogenphosphate  (cytosol)
   Genes: (WP_000154066.1 or SEEN513_RS14735) or (WP_000948651.1 or SEEN513_RS07685)

69. Phosphatidylserine syntase (n-C16:1) (PSSA161), EC 2.7.8.8
   CDP-1,2-dihexadec-9-enoylglycerol + L-serine => CMP + proton + phosphatidylserine (dihexadec-9-enoyl, n-C16:1)  (cytosol)
   Genes: SEEN513_RS02495

70. Phosphatidylserine decarboxylase (n-C16:1) (PSD161), EC 4.1.1.65
   proton + phosphatidylserine (dihexadec-9-enoyl, n-C16:1) => Carbon dioxide + phosphatidylethanolamine (dihexadec-9enoyl, n-C16:1)  (cytosol)
   Genes: SEEN513_RS18260

71. Lysophospholipase L1 (2-acylglycerophosphotidate, n-C16:1) (LPLIPAL1A161), EC 3.1.1.5
   1-hexadec-9-enoyl-sn-glycerol 3-phosphate + Water => Glycerol 3-phosphate + proton + Hexadecenoate (n-C16:1)  (cytosol)
   Genes: WP_000487685.1 or SEEN513_RS20545

72. glycerol-3-phosphate acyltransferase (C18:0) (G3PAT180), EC 2.3.1.15
   Glycerol 3-phosphate + Octadecanoyl-ACP (n-C18:0ACP) => 1-octadecanoyl-sn-glycerol 3-phosphate + acyl carrier protein  (cytosol)
   Genes: (SEEN513_RS18930 or WP_001272784.1) or (SEEN513_RS10490 and SEEN513_RS24575)

73. stearoyl-1-acylglycerol-3-phosphate O-acyltransferase (ACOAAGPAT180), EC 2.3.1.51
   1-octadecanoyl-sn-glycerol 3-phosphate + Stearoyl-CoA (n-C18:0CoA) => Coenzyme A + 1,2-dioctadecanoyl-sn-glycerol 3-phosphate  (cytosol)
   Genes: SEEN513_RS24755 or WP_000965730.1

74. CDP-diacylglycerol synthetase (n-C18:0) (DASYN180), EC 2.7.7.41
   CTP + proton + 1,2-dioctadecanoyl-sn-glycerol 3-phosphate => CDP-1,2-dioctadecanoylglycerol + Diphosphate  (cytosol)
   Genes: WP_000922422.1 or SEEN513_RS15810

75. CDP-Diacylglycerol pyrophostatase (n-C18:0) (CDAPPA180), EC 3.6.1.26
   CDP-1,2-dioctadecanoylglycerol + Water => CMP + 2 proton + 1,2-dioctadecanoyl-sn-glycerol 3-phosphate  (cytosol)
   Genes: WP_000750762.1 or SEEN513_RS19815

76. Phosphatidylglycerol synthase (n-C18:0) (PGSA180), EC 2.7.8.5
   CDP-1,2-dioctadecanoylglycerol + Glycerol 3-phosphate => CMP + proton + Phosphatidylglycerophosphate (dioctadecanoyl, n-C18:0)  (cytosol)
   Genes: WP_001160192.1 or SEEN513_RS06335

77. phosphatidylglycerol phosphate phosphatase (n-C18:0) (PGPP180), EC 3.1.3.27
   Water + Phosphatidylglycerophosphate (dioctadecanoyl, n-C18:0) => Phosphatidylglycerol (dioctadecanoyl, n-C18:0) + hydrogenphosphate  (cytosol)
   Genes: (WP_000154066.1 or SEEN513_RS14735) or (WP_000948651.1 or SEEN513_RS07685)

78. Phosphatidylserine syntase (n-C18:0) (PSSA180), EC 2.7.8.8
   CDP-1,2-dioctadecanoylglycerol + L-serine => CMP + proton + phosphatidylserine (dioctadecanoyl, n-C18:0)  (cytosol)
   Genes: SEEN513_RS02495

79. Phosphatidylserine decarboxylase (n-C18:0) (PSD180), EC 4.1.1.65
   proton + phosphatidylserine (dioctadecanoyl, n-C18:0) => Carbon dioxide + phosphatidylethanolamine (dioctadecanoyl, n-C18:0)  (cytosol)
   Genes: SEEN513_RS18260

80. 1-octadecanoyl-sn-glycerol 3-phosphate O-acyltransferase (n-C18:0) (AGPAT180), EC 2.3.1.51
   1-octadecanoyl-sn-glycerol 3-phosphate + Octadecanoyl-ACP (n-C18:0ACP) => acyl carrier protein + 1,2-dioctadecanoyl-sn-glycerol 3-phosphate  (cytosol)
   Genes: WP_000965730.1 or SEEN513_RS24755

81. Lysophospholipase L1 (2-acylglycerophosphotidate, n-C18:0) (LPLIPAL1A180), EC 3.1.1.5
   1-octadecanoyl-sn-glycerol 3-phosphate + Water => Glycerol 3-phosphate + proton + octadecanoate (n-C18:0)  (cytosol)
   Genes: WP_000487685.1 or SEEN513_RS20545

82. glycerol-3-phosphate acyltransferase (C18:1) (G3PAT181), EC 2.3.1.15
   Glycerol 3-phosphate + cis-octadec-11-enoyl-[acyl-carrier protein] (n-C18:1) => 1-octadec-11-enoyl-sn-glycerol 3-phosphate + acyl carrier protein  (cytosol)
   Genes: (SEEN513_RS18930 or WP_001272784.1) or (SEEN513_RS10490 and SEEN513_RS24575)

83. 1-octadec-7-enoyl-sn-glycerol 3-phosphate O-acyltransferase (n-C18:1) (AGPAT181), EC 2.3.1.51
   1-octadec-11-enoyl-sn-glycerol 3-phosphate + cis-octadec-11-enoyl-[acyl-carrier protein] (n-C18:1) => acyl carrier protein + 1,2-dioctadec-11-enoyl-sn-glycerol 3-phosphate  (cytosol)
   Genes: SEEN513_RS24755 or WP_000965730.1

84. CDP-diacylglycerol synthetase (n-C18:1) (DASYN181), EC 2.7.7.41
   CTP + proton + 1,2-dioctadec-11-enoyl-sn-glycerol 3-phosphate => CDP-1,2-dioctadec-11-enoylglycerol + Diphosphate  (cytosol)
   Genes: SEEN513_RS15810 or WP_000922422.1

85. CDP-Diacylglycerol pyrophostatase (n-C18:1) (CDAPPA181), EC 3.6.1.26
   CDP-1,2-dioctadec-11-enoylglycerol + Water => CMP + 2 proton + 1,2-dioctadec-11-enoyl-sn-glycerol 3-phosphate  (cytosol)
   Genes: WP_000750762.1 or SEEN513_RS19815

86. Phosphatidylglycerol synthase (n-C18:1) (PGSA181), EC 2.7.8.5
   CDP-1,2-dioctadec-11-enoylglycerol + Glycerol 3-phosphate => CMP + proton + Phosphatidylglycerophosphate (dioctadec-11-enoyl, n-C18:1)  (cytosol)
   Genes: WP_001160192.1 or SEEN513_RS06335

87. phosphatidylglycerol phosphate phosphatase (n-C18:1) (PGPP181), EC 3.1.3.27
   Water + Phosphatidylglycerophosphate (dioctadec-11-enoyl, n-C18:1) => Phosphatidylglycerol (dioctadec-11-enoyl, n-C18:1) + hydrogenphosphate  (cytosol)
   Genes: (WP_000154066.1 or SEEN513_RS14735) or (SEEN513_RS07685 or WP_000948651.1)

88. Phosphatidylserine syntase (n-C18:1) (PSSA181), EC 2.7.8.8
   CDP-1,2-dioctadec-11-enoylglycerol + L-serine => CMP + proton + phosphatidylserine (dioctadec-11-enoyl, n-C18:1)  (cytosol)
   Genes: SEEN513_RS02495

89. Phosphatidylserine decarboxylase (n-C18:1) (PSD181), EC 4.1.1.65
   proton + phosphatidylserine (dioctadec-11-enoyl, n-C18:1) => Carbon dioxide + phosphatidylethanolamine (dioctadec-11-enoyl, n-C18:1)  (cytosol)
   Genes: SEEN513_RS18260

90. Lysophospholipase L1 (2-acylglycerophosphotidate, n-C18:1) (LPLIPAL1A181), EC 3.1.1.5
   1-octadec-11-enoyl-sn-glycerol 3-phosphate + Water => Glycerol 3-phosphate + proton + octadecenoate (n-C18:1)  (cytosol)
   Genes: WP_000487685.1 or SEEN513_RS20545

91. anteisopentadecanoyl-glycerol-3-phosphate O-acyltransferase (G3PATAI15), EC 2.3.1.15
   fa4coa,Anteiso-C15:0 CoA Anteisopentadecanoyl-CoA + Glycerol 3-phosphate + proton => 1-anteisopentadecanoyl-sn-glycerol 3-phosphate (12-methyl-tetradecanoyl, anteiso-C15) + Coenzyme A  (cytosol)
   Genes: (SEEN513_RS18930 or WP_001272784.1) or (SEEN513_RS24575 and SEEN513_RS10490)

92. anteisopentadecanoyl-1-acylglycerol-3-phosphate O-acyltransferase (ACOAAGPATAI15), EC 2.3.1.51
   1-anteisopentadecanoyl-sn-glycerol 3-phosphate (12-methyl-tetradecanoyl, anteiso-C15) + fa4coa,Anteiso-C15:0 CoA Anteisopentadecanoyl-CoA => Coenzyme A + proton + 1,2-dianteisopentadecanoyl-sn-glycerol 3-phosphate (12-methyl-tetradecanoyl, anteiso-C15)  (cytosol)
   Genes: WP_000965730.1 or SEEN513_RS24755

93. anteisopentadecanoyl-phosphatidate cytidylyltransferase (DASYNAI15), EC 2.7.7.41
   CTP + proton + 1,2-dianteisopentadecanoyl-sn-glycerol 3-phosphate (12-methyl-tetradecanoyl, anteiso-C15) => CDP-1,2-dianteisopentadecanoylglycerol (12-methyl-tetradecanoyl, anteiso-C15) + Diphosphate  (cytosol)
   Genes: SEEN513_RS15810 or WP_000922422.1

94. anteisopentadecanoyl-CDPdiacylglycerolsn-glycerol-3-phosphate 3-phosphatidyltransferase (PGSAAI15), EC 2.7.8.5
   CDP-1,2-dianteisopentadecanoylglycerol (12-methyl-tetradecanoyl, anteiso-C15) + Glycerol 3-phosphate => CMP + proton + Phosphatidylglycerophosphate (12-methyl-tetradecanoyl, anteiso-C15)  (cytosol)
   Genes: WP_001160192.1 or SEEN513_RS06335

95. anteisopentadecanoyl-Phosphatidylglycerophosphate phosphohydrolase (PGPPAI15), EC 3.1.3.27
   Water + Phosphatidylglycerophosphate (12-methyl-tetradecanoyl, anteiso-C15) => Phosphatidylglycerol (12-methyl-tetradecanoyl, anteiso-C15) + hydrogenphosphate  (cytosol)
   Genes: (WP_000154066.1 or SEEN513_RS14735) or (WP_000948651.1 or SEEN513_RS07685)

96. anteisopentadecanoyl-CDPdiacylglycerol-serine O-phosphatidyltransferase (PSSAAI15), EC 2.7.8.8
   CDP-1,2-dianteisopentadecanoylglycerol (12-methyl-tetradecanoyl, anteiso-C15) + L-serine => CMP + proton + Phosphatidylserine (12-methyl-tetradecanoyl, anteiso-C15)  (cytosol)
   Genes: SEEN513_RS02495

97. anteisopentadecanoyl-phosphatidylserine decarboxylase (PSDAI15), EC 4.1.1.65
   proton + Phosphatidylserine (12-methyl-tetradecanoyl, anteiso-C15) => Carbon dioxide + Phosphatidylethanolamine (12-methyl-tetradecanoyl, anteiso-C15)  (cytosol)
   Genes: SEEN513_RS18260

98. anteisoheptadecanoyl-glycerol-3-phosphate O-acyltransferase (G3PATAI17), EC 2.3.1.15
   fa12coa,Anteiso-C17:0 CoA Anteisoheptadecanoyl-CoA + Glycerol 3-phosphate => 1-anteisoheptadecanoyl-sn-glycerol 3-phosphate (14-methyl-hexadecanoyl, anteiso-C17) + Coenzyme A  (cytosol)
   Genes: (SEEN513_RS18930 or WP_001272784.1) or (SEEN513_RS10490 and SEEN513_RS24575)

99. anteisoheptadecanoyl-1-acylglycerol-3-phosphate O-acyltransferase (ACOAAGPATAI17), EC 2.3.1.51
   1-anteisoheptadecanoyl-sn-glycerol 3-phosphate (14-methyl-hexadecanoyl, anteiso-C17) + fa12coa,Anteiso-C17:0 CoA Anteisoheptadecanoyl-CoA => Coenzyme A + 1,2-dianteisoheptadecanoyl-sn-glycerol 3-phosphate (14-methyl-hexadecanoyl, anteiso-C17)  (cytosol)
   Genes: SEEN513_RS24755 or WP_000965730.1

100. anteisoheptadecanoyl-phosphatidate cytidylyltransferase (DASYNAI17), EC 2.7.7.41
   CTP + proton + 1,2-dianteisoheptadecanoyl-sn-glycerol 3-phosphate (14-methyl-hexadecanoyl, anteiso-C17) => CDP-1,2-dianteisoheptadecanoylglycerol (14-methyl-hexadecanoyl, anteiso-C17) + Diphosphate  (cytosol)
   Genes: WP_000922422.1 or SEEN513_RS15810

101. anteisoheptadecanoyl-CDPdiacylglycerolsn-glycerol-3-phosphate 3-phosphatidyltransferase (PGSAAI17), EC 2.7.8.5
   CDP-1,2-dianteisoheptadecanoylglycerol (14-methyl-hexadecanoyl, anteiso-C17) + Glycerol 3-phosphate => CMP + proton + Phosphatidylglycerophosphate (14-methyl-hexadecanoyl, anteiso-C17)  (cytosol)
   Genes: SEEN513_RS06335 or WP_001160192.1

102. anteisoheptadecanoyl-Phosphatidylglycerophosphate phosphohydrolase (PGPPAI17), EC 3.1.3.27
   Water + Phosphatidylglycerophosphate (14-methyl-hexadecanoyl, anteiso-C17) => Phosphatidylglycerol (14-methyl-hexadecanoyl, anteiso-C17) + hydrogenphosphate  (cytosol)
   Genes: (WP_000154066.1 or SEEN513_RS14735) or (WP_000948651.1 or SEEN513_RS07685)

103. anteisoheptadecanoyl-CDPdiacylglycerol-serine O-phosphatidyltransferase (PSSAAI17), EC 2.7.8.8
   CDP-1,2-dianteisoheptadecanoylglycerol (14-methyl-hexadecanoyl, anteiso-C17) + L-serine => CMP + proton + Phosphatidylserine (14-methyl-hexadecanoyl, anteiso-C17)  (cytosol)
   Genes: SEEN513_RS02495

104. anteisoheptadecanoyl-phosphatidylserine decarboxylase (PSDAI17), EC 4.1.1.65
   proton + Phosphatidylserine (14-methyl-hexadecanoyl, anteiso-C17) => Carbon dioxide + Phosphatidylethanolamine (14-methyl-hexadecanoyl, anteiso-C17)  (cytosol)
   Genes: SEEN513_RS18260